ATP-driven transport in Pantoea dispersa
Subsystem of Pantoea.dispersa_17_model (LanCong07/maize), a genome-scale metabolic model of Pantoea dispersa. It holds 3 reactions.
The model file names no subsystems; reactions are grouped by the subsystem or pathway that their identifiers have in BiGG, VMH, KEGG or MetaCyc, so a group may be only a fragment of its pathway.

1. L-asparagine transport via ABC system (ASNabc)
   L-Asparagine [extracellular space] + ATP [cytosol] + H2O [cytosol] => ADP [cytosol] + L-Asparagine [cytosol] + H+ [cytosol] + Phosphate [cytosol]

2. L-threonine transport via ABC system (THRabc)
   ATP [cytosol] + H2O [cytosol] + L-Threonine [extracellular space] => ADP [cytosol] + H+ [cytosol] + Phosphate [cytosol] + L-Threonine [cytosol]

3. TRPabc
   ATP [cytosol] + H2O [cytosol] + L-Tryptophan [extracellular space] => ADP [cytosol] + H+ [cytosol] + Phosphate [cytosol] + L-Tryptophan [cytosol]